tarmodel2 (hongzhonglu/AlphaGEM): Arginine biosynthesis
Organism: an organism or community that the file does not name
11 reactions and 9 genes.

1. N-acteylglutamate synthase, EC 2.3.1.1, 2.3.1.35
   acetyl-CoA + L-glutamate <=> CoA + H+ + N-acetyl-L-glutamate  (mitochondrion)
   Genes: Q59MB6 or Q5AH38

2. acetylglutamate kinase, EC 1.2.1.38, 2.7.2.8
   ATP + N-acetyl-L-glutamate => ADP + N-acetyl-L-gamma-glutamyl phosphate  (mitochondrion)
   Genes: A0A1D8PEI6

3. N-acetyl-g-glutamyl-phosphate reductase, EC 1.2.1.38, 2.7.2.8
   H+ + N-acetyl-L-gamma-glutamyl phosphate + NADPH => 2-acetamido-5-oxopentanoate + NADP(+) + phosphate  (mitochondrion)
   Genes: A0A1D8PEI6

4. acteylornithine transaminase, EC 2.6.1.11
   2-acetamido-5-oxopentanoate + L-glutamate => 2-oxoglutarate + N(2)-acetyl-L-ornithine  (mitochondrion)
   Genes: A0A1D8PM83

5. ornithine transacetylase, EC 2.3.1.1, 2.3.1.35
   L-glutamate + N(2)-acetyl-L-ornithine => N-acetyl-L-glutamate + ornithine  (mitochondrion)
   Genes: Q5AH38

6. allophanate hydrolase, EC 3.5.1.54, 6.3.4.6
   3 H+ + H2O + urea-1-carboxylic acid => 2 ammonium + 2 CO2  (cytosol)
   Genes: A0A1D8PDC6

7. arginase, EC 3.5.3.1
   H2O + L-arginine => ornithine + urea  (cytosol)
   Genes: A0A1D8PP00

8. ornithine carbamoyltransferase, EC 2.1.3.3
   carbamoyl phosphate + ornithine => H+ + L-citrulline + phosphate  (cytosol)
   Genes: Q5ABU0

9. argininosuccinate synthase, EC 6.3.4.5
   ATP + L-aspartate + L-citrulline <=> (N(omega)-L-arginino)succinic acid + AMP + diphosphate + H+  (cytosol)
   Genes: A0A1D8PRR5
   Evidence: PMID 35347
   Note: MetaNetX ID curated (PR #220)

10. argininosuccinate lyase, EC 4.3.2.1
   (N(omega)-L-arginino)succinic acid <=> fumarate + L-arginine  (cytosol)
   Genes: Q59R31
   Note: MetaNetX ID curated (PR #220)

11. urea carboxylase, EC 3.5.1.54, 6.3.4.6
   ATP + bicarbonate + urea => ADP + H+ + phosphate + urea-1-carboxylic acid  (cytosol)
   Genes: A0A1D8PDC6